Reactions with no subsystem in Zea mays (part 48 of 94)
Subsystem of v1 (niazchebuet/mazie_CH), a genome-scale metabolic model of Zea mays. It holds 2256 reactions and 3193 genes.

- 18:2/18:2-PE + 3 S-Adenosyl-L-Methionine → 18:2/18:2-PC + 3 Adenosyl-Homo-Cys in the  Mesophyll cytosol. (18 2-18 2)-PE to (18 2-18 2)-PC, no gene assigned.
- H2O + (18:2-18:2)-DAG → C18:2-Ffa + (18:2)-2AG in the  Mesophyll cytosol. (18 2-18 2)-DAG to (18 2)-2AG and Linoleate, no gene assigned.
- (18:2)-2AG → (18:2)-1AG in the  Mesophyll cytosol. (18 2)-2AG to (18 2)-1AG, no gene assigned.
- H2O + (18:2)-1AG → Glycerol + C18:2-Ffa in the  Mesophyll cytosol. (18 2)-1AG to Linoleate, no gene assigned.
- CTP + 18:2/18:2-PA → Diphosphate + (18:2-18:2)-CDP-DAG in the  Mesophyll cytosol. (18 2-18 2)-PA to (18 2-18 2)-CDP-DAG, no gene assigned.
- Glycerol-3P + (18:2-18:2)-CDP-DAG → CMP + (18:2-18:2)-PGP in the  Mesophyll cytosol. (18 2-18 2)-CDP-DAG to (18 2-18 2)-PGP, no gene assigned.
- H2O + (18:2-18:2)-PGP → (18:2-18:2)-PG + Orthophosphate in the  Mesophyll cytosol. (18 2-18 2)-PGP to (18 2-18 2)-PG, no gene assigned.
- (18:2-18:2)-PG + H2O → Glycerol-3P + (18:2-18:2)-DAG in the  Mesophyll cytosol. (18 2-18 2)-PG to (18 2-18 2)-DAG, no gene assigned.
- Glycerol-3P + (18:1-18:1)-CDP-DAG → CMP + (18:1-18:1)-PGP in the  Mesophyll cytosol. (18 1-18 1)-CDP-DAG to (18 1-18 1)-PGP, no gene assigned.
- H2O + (18:1-18:1)-PGP → (18:1-18:1)-PG + Orthophosphate in the  Mesophyll cytosol. (18 1-18 1)-PGP to (18 1-18 1)-PG, no gene assigned.
- (18:1-18:1)-PG + H2O → Glycerol-3P + (18:1-18:1)-DAG in the  Mesophyll cytosol. (18 1-18 1)-PG to (18 1-18 1)-DAG, no gene assigned.
- Glycerol-3P + (16:0-18:0)-CDP-DAG → CMP + (16:0-18:0)-PGP in the  Mesophyll cytosol. (16 0-18 0)-CDP-DAG to (16 0-18 0)-PGP, no gene assigned.
- H2O + (16:0-18:0)-PGP → (16:0-18:0)-PG + Orthophosphate in the  Mesophyll cytosol. (16 0-18 0)-PGP to (16 0-18 0)-PG, no gene assigned.
- (16:0-18:0)-PG + H2O → Glycerol-3P + (16:0-18:0)-DAG in the  Mesophyll cytosol. (16 0-18 0)-PG to (16 0-18 0)-DAG, no gene assigned.
- Glycerol-3P + (16:0-18:2)-CDP-DAG → CMP + (16:0-18:2)-PGP in the  Mesophyll cytosol. (16 0-18 2)-CDP-DAG to (16 0-18 2)-PGP, no gene assigned.
- H2O + (16:0-18:2)-PGP → (16:0-18:2)-PG + Orthophosphate in the  Mesophyll cytosol. (16 0-18 2)-PGP to (16 0-18 2)-PG, no gene assigned.
- (16:0-18:2)-PG → (18:2-16:1t)-PG + 2 H+ in the  Mesophyll cytosol. (16 0-18 2)-PG to (16 1t-18 2)-PG, no gene assigned.
- (18:2-16:1t)-PG + H2O → Glycerol-3P + (18:2-16:1t)-DAG in the  Mesophyll cytosol. (18 2-16 1t)-PG to (18 2-16 1t)-DAG, no gene assigned.
- Glycerol-3P + (16:0-18:3)-CDP-DAG → CMP + (16:0-18:3)-PGP in the  Mesophyll cytosol. (16 0-18 3)-CDP-DAG to (16 0-18 3)-PGP, no gene assigned.
- H2O + (16:0-18:3)-PGP → (16:0-18:3)-PG + Orthophosphate in the  Mesophyll cytosol. (16 0-18 3)-PGP to (16 0-18 3)-PG, no gene assigned.
- (16:0-18:3)-PG → (18:3-16:1t)-PG + 2 H+ in the  Mesophyll cytosol. (16 0-18 3)-PG to (16 1t-18 3)-PG, no gene assigned.
- (16:0-18:3)-PG + H2O → Glycerol-3P + (16:0-18:3)-DAG in the  Mesophyll cytosol. (16 0-18 3)-PG to (16 0-18 3)-DAG, no gene assigned.
- Glycerol-3P + (16:0-16:0)-CDP-DAG → CMP + (16:0-16:0)-PGP in the  Mesophyll cytosol. (16 0-16 0)-CDP-DAG to (16 0-16 0)-PGP, no gene assigned.
- H2O + (16:0-16:0)-PGP → (16:0-16:0)-PG + Orthophosphate in the  Mesophyll cytosol. (16 0-16 0)-PGP to (16 0-16 0)-PG, no gene assigned.
- (16:0-16:0)-PG → (16:0-16:1t)-PG + 2 H+ in the  Mesophyll cytosol. (16 0-16 0)-PG to (16 0-16 1t)-PG, no gene assigned.
- (16:0-16:1t)-PG + H2O → Glycerol-3P + (16:0-16:1t)-DAG in the  Mesophyll cytosol. (16 0-16 1t)-PG to (16 0-16 1t)-DAG, no gene assigned.
- H2O + (16:0-16:1t)-DAG → C16:0-Ffa + (16:1t)-2AG in the  Mesophyll cytosol. (16 0-16 1t)-DAG to (16 1t)-2AG and Palmitic Acid, no gene assigned.
- (16:1t)-2AG → (16:1t)-1AG in the  Mesophyll cytosol. (16 1t)-2AG to (16 1t)-1AG, no gene assigned.
- H2O + (16:1t)-1AG → Glycerol + C16:1T-Ffa in the  Mesophyll cytosol. (16 1t)-1AG to trans-9-Hexadecenoic acid, no gene assigned.
- (16:0-16:0)-PG + H2O → Glycerol-3P + (16:0-16:0)-DAG in the  Mesophyll cytosol. (16 0-16 0)-PG to (16 0-16 0)-DAG, no gene assigned.
- H2O + (16:0-16:0)-DAG → C16:0-Ffa + (16:0)-2AG in the  Mesophyll cytosol. (16 0-16 0)-DAG to (16 0)-2AG and Palmitic Acid, no gene assigned.
- (16:0)-2AG → (16:0)-1AG in the  Mesophyll cytosol. (16 0)-2AG to (16 0)-1AG, no gene assigned.
- H2O + (16:0)-1AG → Glycerol + C16:0-Ffa in the  Mesophyll cytosol. (16 0)-1AG to Palmitic Acid, no gene assigned.
- CDP-Ethanolamine + (16:0-16:0)-DAG ⇌ 16:0/16:0-PE + CMP in the  Mesophyll cytosol. MR01284[d], no gene assigned.
- 16:0/16:0-PE + 3 S-Adenosyl-L-Methionine → 16:0/16:0-PC + 3 Adenosyl-Homo-Cys in the  Mesophyll cytosol. (16 0-16 0)-PE to (16 0-16 0)-PC, no gene assigned.
- (16:0-18:3)-DAG + CDP-Choline → 16:0/18:3-PC + CMP in the  Mesophyll cytosol. (16 0-18 3)-DAG to (16 0-18 3)-PC, no gene assigned.
- CDP-Ethanolamine + (16:0-18:3)-DAG ⇌ 16:0/18:3-PE + CMP in the  Mesophyll cytosol. (16 0-18 3)-DAG to (16 0-18 3)-PE, no gene assigned.
- 16:0/18:3-PE + L-Serine → Ethanol-Amine + 16:0/18:3-PS in the  Mesophyll cytosol. (16 0-18 3)-PE to (16 0-18 3)-PS, no gene assigned.
- 16:0/18:3-PS → 16:0/18:3-PE + CO2 in the  Mesophyll cytosol. (16 0-18 3)-PS to (16 0-18 3)-PE, no gene assigned.
- 16:0/18:3-PE + 3 S-Adenosyl-L-Methionine → 16:0/18:3-PC + 3 Adenosyl-Homo-Cys in the  Mesophyll cytosol. (16 0-18 3)-PE to (16 0-18 3)-PC, no gene assigned.
- H2O + (16:0-18:3)-DAG → C16:0-Ffa + (18:3)-2AG in the  Mesophyll cytosol. (16 0-18 3)-DAG to (18 3)-2AG and Palmitic Acid, no gene assigned.
- H2O + (18:2-16:1t)-DAG → C18:2-Ffa + (16:1t)-2AG in the  Mesophyll cytosol. (18 2-16 1t)-DAG to (16 1t)-2AG and Linoleate, no gene assigned.
- (16:0-18:2)-PG → (16:0-18:3)-PG + 2 H+ in the  Mesophyll cytosol. (16 0-18 2)-PG to (16 0-18 3)-PG, no gene assigned.
- (16:0-18:2)-PG + H2O → Glycerol-3P + (16:0-18:2)-DAG in the  Mesophyll cytosol. (16 0-18 2)-PG to (16 0-18 2)-DAG, no gene assigned.
- (16:0-18:2)-DAG + CDP-Choline → 16:0/18:2-PC + CMP in the  Mesophyll cytosol. (16 0-18 2)-DAG to (16 0-18 2)-PC, no gene assigned.
- CDP-Ethanolamine + (16:0-18:2)-DAG ⇌ 16:0/18:2-PE + CMP in the  Mesophyll cytosol. (16 0-18 2)-DAG to (16 0-18 2)-PE, no gene assigned.
- 16:0/18:2-PE + L-Serine → Ethanol-Amine + 16:0/18:2-PS in the  Mesophyll cytosol. (16 0-18 2)-PE to (16 0-18 2)-PS, no gene assigned.
- 16:0/18:2-PS → 16:0/18:2-PE + CO2 in the  Mesophyll cytosol. (16 0-18 2)-PS to (16 0-18 2)-PE, no gene assigned.
- 16:0/18:2-PE + 3 S-Adenosyl-L-Methionine → 16:0/18:2-PC + 3 Adenosyl-Homo-Cys in the  Mesophyll cytosol. (16 0-18 2)-PE to (16 0-18 2)-PC, no gene assigned.
- H2O + (16:0-18:2)-DAG → C16:0-Ffa + (18:2)-2AG in the  Mesophyll cytosol. (16 0-18 2)-DAG to (18 2)-2AG and Palmitic Acid, no gene assigned.
- CDP-Ethanolamine + (16:0-18:0)-DAG ⇌ 16:0/18:0-PE + CMP in the  Mesophyll cytosol. (16 0-18 0)-DAG to (16 0-18 0)-PE, no gene assigned.
- 16:0/18:0-PE + L-Serine → Ethanol-Amine + 16:0/18:0-PS in the  Mesophyll cytosol. (16 0-18 0)-PE to (16 0-18 0)-PS, no gene assigned.
- 16:0/18:0-PS → 16:0/18:0-PE + CO2 in the  Mesophyll cytosol. (16 0-18 0)-PS to (16 0-18 0)-PE, no gene assigned.
- 16:0/18:0-PE + 3 S-Adenosyl-L-Methionine → 16:0/18:0-PC + 3 Adenosyl-Homo-Cys in the  Mesophyll cytosol. (16 0-18 0)-PE to (16 0-18 0)-PC, no gene assigned.
- H2O + (16:0-18:0)-DAG → C16:0-Ffa + (18:0)-2AG in the  Mesophyll cytosol. (16 0-18 0)-DAG to (18 0)-2AG and Palmitic Acid, no gene assigned.
- CDP-Ethanolamine + (18:1-18:1)-DAG ⇌ 18:1/18:1-PE + CMP in the  Mesophyll cytosol. (18 1-18 1)-DAG to (18 1-18 1)-PE, no gene assigned.
- 18:1/18:1-PE + L-Serine → Ethanol-Amine + 18:1/18:1-PS in the  Mesophyll cytosol. (18 1-18 1)-PE to (18 1-18 1)-PS, no gene assigned.
- 18:1/18:1-PS → 18:1/18:1-PE + CO2 in the  Mesophyll cytosol. (18 1-18 1)-PS to (18 1-18 1)-PE, no gene assigned.
- 18:1/18:1-PE + 3 S-Adenosyl-L-Methionine → 18:1/18:1-PC + 3 Adenosyl-Homo-Cys in the  Mesophyll cytosol. (18 1-18 1)-PE to (18 1-18 1)-PC, no gene assigned.
- 18:1/18:1-PC → 18:1/18:2-PC + 2 H+ in the  Mesophyll cytosol. (18 1-18 1)-PC to (18 1-18 2)-PC, no gene assigned.
- 18:1/18:2-PC → 18:2/18:2-PC + 2 H+ in the  Mesophyll cytosol. (18 1-18 2)-PC to (18 2-18 2)-PC, no gene assigned.
- 18:1/18:1-PC + H2O → (9Z)-Octadecenoic Acid + (18:1)-LPC in the  Mesophyll cytosol. (18 1-18 1)-PC to (18 1)-LPC, no gene assigned.
- C18:1-Fa_CoA + (18:1)-LPC → 18:1/18:1-PC + CoA in the  Mesophyll cytosol. (18 1)-LPC to (18 1-18 1)-PC, no gene assigned.
- H2O + (18:1-18:1)-DAG → (9Z)-Octadecenoic Acid + (18:1)-2AG in the  Mesophyll cytosol. (18 1-18 1)-DAG to (18 1)-2AG and Oleic acid, no gene assigned.
- H2O + (18:316:1t)-DAG → (9Z,12Z,15Z)-Octadecatrienoic Acid + (16:1t)-2AG in the  Mesophyll cytosol. (18 3-16 1t)-DAG to (16 1t)-2AG and (9Z,12Z,15Z)-Octadecatrienoic acid, no gene assigned.
- (18:1-16:1t)-PG + H2O → Glycerol-3P + (18:1-16:1t)-DAG in the  Mesophyll cytosol. (18 1-16 1t)-PG to (18 1-16 1t)-DAG, no gene assigned.
- H2O + (18:1-16:1t)-DAG → (9Z)-Octadecenoic Acid + (16:1t)-2AG in the  Mesophyll cytosol. (18 1-16 1t)-DAG to (16 1t)-2AG and Oleic acid, no gene assigned.
- (16:0-18:1)-PG → (16:0-18:2)-PG + 2 H+ in the  Mesophyll cytosol. (16 0-18 1)-PG to (16 0-18 2)-PG, no gene assigned.
- (16:0-18:1)-PG + H2O → Glycerol-3P + (16:0-18:1)-DAG in the  Mesophyll cytosol. (16 0-18 1)-PG to (16 0-18 1)-DAG, no gene assigned.
- 1-Palmitoylglycerol 3-Phosphate + C18:0-Fa_CoA → CoA + 16:0/18:0-PA in the  Mesophyll cytosol. (16 0)-LPA to (16 0-18 0)-PA, no gene assigned.
- H2O + 16:0/18:0-PA → Orthophosphate + (16:0-18:0)-DAG in the  Mesophyll cytosol. (16 0-18 0) PA to (16 0-18 0)-DAG, no gene assigned.
- CTP + 16:0/18:0-PA → Diphosphate + (16:0-18:0)-CDP-DAG in the  Mesophyll cytosol. (16 0-18 0)-PA to (16 0-18 0)-CDP-DAG, no gene assigned.
- 1-Palmitoylglycerol 3-Phosphate + C18:2-Fa_CoA → CoA + 16:0/18:2-PA in the  Mesophyll cytosol. (16 0)-LPA to (16 0-18 2)-PA, no gene assigned.
- H2O + 16:0/18:2-PA → Orthophosphate + (16:0-18:2)-DAG in the  Mesophyll cytosol. (16 0-18 2) PA to (16 0-18 2)-DAG, no gene assigned.
- CTP + 16:0/18:2-PA → Diphosphate + (16:0-18:2)-CDP-DAG in the  Mesophyll cytosol. (16 0-18 2)-PA to (16 0-18 2)-CDP-DAG, no gene assigned.
- 1-Palmitoylglycerol 3-Phosphate + (9Z,12Z,15Z)-Octadecatrienoyl-CoA → CoA + 16:0/18:3-PA in the  Mesophyll cytosol. (16 0)-LPA to (16 0-18 3)-PA, no gene assigned.
- H2O + 16:0/18:3-PA → Orthophosphate + (16:0-18:3)-DAG in the  Mesophyll cytosol. (16 0-18 3) PA to (16 0-18 3)-DAG, no gene assigned.
- CTP + 16:0/18:3-PA → Diphosphate + (16:0-18:3)-CDP-DAG in the  Mesophyll cytosol. (16 0-18 3)-PA to (16 0-18 3)-CDP-DAG, no gene assigned.
- C16:0-Fa_CoA + 1-Palmitoylglycerol 3-Phosphate → CoA + 16:0/16:0-PA in the  Mesophyll cytosol. (16 0)-LPA to (16 0-16 0)-PA, no gene assigned.
- CTP + 16:0/16:0-PA → Diphosphate + (16:0-16:0)-CDP-DAG in the  Mesophyll cytosol. (16 0-16 0)-PA to (16 0-16 0)-CDP-DAG, no gene assigned.
- CTP + 18:1/18:1-PA → Diphosphate + (18:1-18:1)-CDP-DAG in the  Mesophyll cytosol. (18 1-18 1) PA to (18 1-18 1)-CDP-DAG, no gene assigned.
- C18:1-Lpa + C16:0-Fa_CoA → CoA + 16:0/18:1-PA in the  Mesophyll cytosol. (18 1)-LPA to (16 0-18 1) PA, no gene assigned.
- 2 H+ + 2 e- + Dimethyl Sulfoxide → H2O + Dimethyl Sulfide in the  Mesophyll cytosol. MR00744[d], no gene assigned.
- 2 H+ + 2 e- + Trimenthlamine-N-O → H2O + Trimethylamine in the  Mesophyll cytosol. MR00745[d], no gene assigned.
- 2 H+ + 2 e- + Menaquinones ⇌ Menaquinols in the  Mesophyll cytosol. MR00892[d], no gene assigned.
- Trimenthlamine-N-O + Menaquinols → H2O + Trimethylamine + Menaquinones in the  Mesophyll cytosol. MR00746[d], no gene assigned.
- (S)-Dihydroorotate + Menaquinones → Orotate + Menaquinols in the  Mesophyll cytosol. MR00758[d], encoded by LOC100285695 or LOC100274265 or LOC100285695 or AC204690.4_FGP005 or LOC100274265 or AC204690.4_FGP005.
- 2 H+ + 2 e- + Menaquinones → Menaquinols in the  Mesophyll cytosol. MR00975[d], no gene assigned.
- 2 H+ + Etr-Quinones + 2 e- → Etr-Quinols in the  Mesophyll cytosol. MR00976[d], no gene assigned.
- Oxygen + 4 H+ + 4 e- → 2 H2O in the  Mesophyll cytosol. MR00978[d], no gene assigned.
- (S)-Dihydroorotate + Ubiquinone → Orotate + Ubiquinol in the  Mesophyll plastid. MR00757[q], encoded by LOC100285695 or LOC100274265 or LOC100285695 or AC204690.4_FGP005 or LOC100274265 or AC204690.4_FGP005.
- H2O + 3-P-Hydroxypyruvate ⇌ Orthophosphate + Hydroxypyruvate in the  Bundle sheath plastid. MR00759[p], encoded by LOC100282227 or LOC103627211 or LOC100282227 or LOC100191364 or LOC103627211 or LOC100191364.
- Reduced Flavodoxin + CTP → H2O + Oxidized Flavodoxin + dCTP in the  Mesophyll plastid. MR00761[q], no gene assigned.
- Reduced Flavodoxin + UTP → H2O + Oxidized Flavodoxin + dUTP in the  Mesophyll plastid. MR00762[q], no gene assigned.
- ATP + Reduced Flavodoxin → H2O + Oxidized Flavodoxin + dATP in the  Bundle sheath plastid. MR00763[p], no gene assigned.
- ATP + Reduced Flavodoxin → H2O + Oxidized Flavodoxin + dATP in the  Mesophyll plastid. MR00763[q], no gene assigned.
- 2-Ketoglutarate + Oxygen + Gibberellin A19 → Suc + CO2 + H+ + Cpd1F-86 in the  Mesophyll cytosol. MR00766[d], no gene assigned.
- Oxygen + 2 H+ + Gibberellin A12 → H2O + Gibberellin A53 in the  Mesophyll cytosol. MR00767[d], no gene assigned.
- 2-Ketoglutarate + Oxygen + Gibberellin A53 → Suc + CO2 + GA97 in the  Mesophyll cytosol. MR00713[d], no gene assigned.
- 2-Ketoglutarate + Oxygen + Gibberellin A19 → Suc + 2 CO2 + H+ + Gibberellin A20 in the  Mesophyll cytosol. MR00768[d], no gene assigned.
- NADPH + Cis-Cis-D13-31-3-Oxo-C50-2-Acps ⇌ NADP + Cis-Cis-D13-31-3-Hydroxyc50-2-Acps in the  Bundle sheath cytosol. MR00770[c], encoded by LOC100273168 or LOC100272980 or LOC100273168 or LOC100272980 or LOC100273168 or LOC100274506 or LOC100273168 or LOC103646607 or LOC100272980 or LOC100272980 or LOC100272980 or LOC100274506 or LOC100272980 or LOC103646607 or LOC100272980 or LOC100274506 or LOC100272980 or LOC103646607 or LOC100274506 or LOC103646607.
- NADPH + Cis-Cis-D13-31-3-Oxo-C50-2-Acps ⇌ NADP + Cis-Cis-D13-31-3-Hydroxyc50-2-Acps in the  Mesophyll cytosol. MR00770[d], encoded by LOC100273168 or LOC100272980 or LOC100273168 or LOC100272980 or LOC100273168 or LOC100274506 or LOC100273168 or LOC103646607 or LOC100272980 or LOC100272980 or LOC100272980 or LOC100274506 or LOC100272980 or LOC103646607 or LOC100272980 or LOC100274506 or LOC100272980 or LOC103646607 or LOC100274506 or LOC103646607.
- NADH + Trans-D2-Cis-Cis-D19-31-C50-3-Acps ⇌ NAD + Cis-Cis-D19-31-C50-2-Acps in the  Bundle sheath cytosol. MR00772[c], encoded by LOC100192829 or LOC100193519 or LOC100192829 or GRMZM2G125052 or LOC100193519 or GRMZM2G125052.
- NADH + Trans-D2-Cis-Cis-D19-31-C50-3-Acps ⇌ NAD + Cis-Cis-D19-31-C50-2-Acps in the  Mesophyll cytosol. MR00772[d], encoded by LOC100192829 or LOC100193519 or LOC100192829 or GRMZM2G125052 or LOC100193519 or GRMZM2G125052.
- NADH + Trans-D2-Cis-Cis-D13-31-C50-3-Acps ⇌ NAD + Cis-Cis-D13-31-C50-2-Acps in the  Bundle sheath cytosol. MR00773[c], encoded by LOC100192829 or LOC100193519 or LOC100192829 or GRMZM2G125052 or LOC100193519 or GRMZM2G125052.
- NADH + Trans-D2-Cis-Cis-D13-31-C50-3-Acps ⇌ NAD + Cis-Cis-D13-31-C50-2-Acps in the  Mesophyll cytosol. MR00773[d], encoded by LOC100192829 or LOC100193519 or LOC100192829 or GRMZM2G125052 or LOC100193519 or GRMZM2G125052.
- NADH + Trans-D2-Cis-D19-C38-Acps ⇌ NAD + Cis-Delta19-C38-Acps in the  Bundle sheath cytosol. MR00774[c], encoded by LOC100192829 or LOC100193519 or LOC100192829 or GRMZM2G125052 or LOC100193519 or GRMZM2G125052.
- Malonyl-[Acyl-Carrier Protein] + Cis-Delta19-C38-Acps ⇌ CO2 + Holo-Acp-Synthases + Cis-Delta21-3-Oxo-C40-Acps in the  Bundle sheath cytosol. MR00776[c], encoded by LOC100280787 or LOC100279707 or LOC100280787 or LOC103638222 or LOC100280787 or LOC542018 or LOC100280787 or GRMZM2G111677 or LOC100280787 or LOC100286138 or LOC100280787 or LOC100286138 or LOC100280787 or LOC100383498 or LOC100280787 or LOC100285592 or LOC100280787 or AC233893.1_FGP003 or LOC100280787 or LOC103640425 or LOC100280787 or LOC100501899 or LOC100280787 or LOC100191621 or LOC100280787 or LOC100283134 or LOC100280787 or LOC100280304 or LOC100280787 or LOC100279917 or LOC100280787 or LOC100382314 or LOC100280787 or LOC100382638 or LOC100280787 or LOC103630762 or LOC100280787 or LOC100192519 or LOC100280787 or LOC100274137 or LOC100280787 or LOC100285225 or LOC100280787 or LOC100501504 or LOC100280787 or LOC100191738 or LOC100280787 or LOC100272813 or LOC100280787 or LOC100283095 or LOC100280787 or LOC100280714 or LOC100280787 or LOC100193451 or LOC100280787 or LOC100283031 or LOC100280787 or LOC100191595 or LOC100280787 or LOC103633519 or LOC100280787 or LOC100281769 or LOC100280787 or LOC100286157 or LOC100280787 or LOC100284244 or LOC100280787 or LOC100281789 or LOC100279707 or LOC103638222 or LOC100279707 or LOC542018 or LOC100279707 or GRMZM2G111677 or LOC100279707 or LOC100286138 or LOC100279707 or LOC100286138 or LOC100279707 or LOC100383498 or LOC100279707 or LOC100285592 or LOC100279707 or AC233893.1_FGP003 or LOC100279707 or LOC103640425 or LOC100279707 or LOC100501899 or LOC100279707 or LOC100191621 or LOC100279707 or LOC100283134 or LOC100279707 or LOC100280304 or LOC100279707 or LOC100279917 or LOC100279707 or LOC100382314 or LOC100279707 or LOC100382638 or LOC100279707 or LOC103630762 or LOC100279707 or LOC100192519 or LOC100279707 or LOC100274137 or LOC100279707 or LOC100285225 or LOC100279707 or LOC100501504 or LOC100279707 or LOC100191738 or LOC100279707 or LOC100272813 or LOC100279707 or LOC100283095 or LOC100279707 or LOC100280714 or LOC100279707 or LOC100193451 or LOC100279707 or LOC100283031 or LOC100279707 or LOC100191595 or LOC100279707 or LOC103633519 or LOC100279707 or LOC100281769 or LOC100279707 or LOC100286157 or LOC100279707 or LOC100284244 or LOC100279707 or LOC100281789 or LOC103638222 or LOC542018 or LOC103638222 or GRMZM2G111677 or LOC103638222 or LOC100286138 or LOC103638222 or LOC100286138 or LOC103638222 or LOC100383498 or LOC103638222 or LOC100285592 or LOC103638222 or AC233893.1_FGP003 or LOC103638222 or LOC103640425 or LOC103638222 or LOC100501899 or LOC103638222 or LOC100191621 or LOC103638222 or LOC100283134 or LOC103638222 or LOC100280304 or LOC103638222 or LOC100279917 or LOC103638222 or LOC100382314 or LOC103638222 or LOC100382638 or LOC103638222 or LOC103630762 or LOC103638222 or LOC100192519 or LOC103638222 or LOC100274137 or LOC103638222 or LOC100285225 or LOC103638222 or LOC100501504 or LOC103638222 or LOC100191738 or LOC103638222 or LOC100272813 or LOC103638222 or LOC100283095 or LOC103638222 or LOC100280714 or LOC103638222 or LOC100193451 or LOC103638222 or LOC100283031 or LOC103638222 or LOC100191595 or LOC103638222 or LOC103633519 or LOC103638222 or LOC100281769 or LOC103638222 or LOC100286157 or LOC103638222 or LOC100284244 or LOC103638222 or LOC100281789 or LOC542018 or GRMZM2G111677 or LOC542018 or LOC100286138 or LOC542018 or LOC100286138 or LOC542018 or LOC100383498 or LOC542018 or LOC100285592 or LOC542018 or AC233893.1_FGP003 or LOC542018 or LOC103640425 or LOC542018 or LOC100501899 or LOC542018 or LOC100191621 or LOC542018 or LOC100283134 or LOC542018 or LOC100280304 or LOC542018 or LOC100279917 or LOC542018 or LOC100382314 or LOC542018 or LOC100382638 or LOC542018 or LOC103630762 or LOC542018 or LOC100192519 or LOC542018 or LOC100274137 or LOC542018 or LOC100285225 or LOC542018 or LOC100501504 or LOC542018 or LOC100191738 or LOC542018 or LOC100272813 or LOC542018 or LOC100283095 or LOC542018 or LOC100280714 or LOC542018 or LOC100193451 or LOC542018 or LOC100283031 or LOC542018 or LOC100191595 or LOC542018 or LOC103633519 or LOC542018 or LOC100281769 or LOC542018 or LOC100286157 or LOC542018 or LOC100284244 or LOC542018 or LOC100281789 or GRMZM2G111677 or LOC100286138 or GRMZM2G111677 or LOC100286138 or GRMZM2G111677 or LOC100383498 or GRMZM2G111677 or LOC100285592 or GRMZM2G111677 or AC233893.1_FGP003 or GRMZM2G111677 or LOC103640425 or GRMZM2G111677 or LOC100501899 or GRMZM2G111677 or LOC100191621 or GRMZM2G111677 or LOC100283134 or GRMZM2G111677 or LOC100280304 or GRMZM2G111677 or LOC100279917 or GRMZM2G111677 or LOC100382314 or GRMZM2G111677 or LOC100382638 or GRMZM2G111677 or LOC103630762 or GRMZM2G111677 or LOC100192519 or GRMZM2G111677 or LOC100274137 or GRMZM2G111677 or LOC100285225 or GRMZM2G111677 or LOC100501504 or GRMZM2G111677 or LOC100191738 or GRMZM2G111677 or LOC100272813 or GRMZM2G111677 or LOC100283095 or GRMZM2G111677 or LOC100280714 or GRMZM2G111677 or LOC100193451 or GRMZM2G111677 or LOC100283031 or GRMZM2G111677 or LOC100191595 or GRMZM2G111677 or LOC103633519 or GRMZM2G111677 or LOC100281769 or GRMZM2G111677 or LOC100286157 or GRMZM2G111677 or LOC100284244 or GRMZM2G111677 or LOC100281789 or LOC100286138 or LOC100286138 or LOC100286138 or LOC100383498 or LOC100286138 or LOC100285592 or LOC100286138 or AC233893.1_FGP003 or LOC100286138 or LOC103640425 or LOC100286138 or LOC100501899 or LOC100286138 or LOC100191621 or LOC100286138 or LOC100283134 or LOC100286138 or LOC100280304 or LOC100286138 or LOC100279917 or LOC100286138 or LOC100382314 or LOC100286138 or LOC100382638 or LOC100286138 or LOC103630762 or LOC100286138 or LOC100192519 or LOC100286138 or LOC100274137 or LOC100286138 or LOC100285225 or LOC100286138 or LOC100501504 or LOC100286138 or LOC100191738 or LOC100286138 or LOC100272813 or LOC100286138 or LOC100283095 or LOC100286138 or LOC100280714 or LOC100286138 or LOC100193451 or LOC100286138 or LOC100283031 or LOC100286138 or LOC100191595 or LOC100286138 or LOC103633519 or LOC100286138 or LOC100281769 or LOC100286138 or LOC100286157 or LOC100286138 or LOC100284244 or LOC100286138 or LOC100281789 or LOC100286138 or LOC100383498 or LOC100286138 or LOC100285592 or LOC100286138 or AC233893.1_FGP003 or LOC100286138 or LOC103640425 or LOC100286138 or LOC100501899 or LOC100286138 or LOC100191621 or LOC100286138 or LOC100283134 or LOC100286138 or LOC100280304 or LOC100286138 or LOC100279917 or LOC100286138 or LOC100382314 or LOC100286138 or LOC100382638 or LOC100286138 or LOC103630762 or LOC100286138 or LOC100192519 or LOC100286138 or LOC100274137 or LOC100286138 or LOC100285225 or LOC100286138 or LOC100501504 or LOC100286138 or LOC100191738 or LOC100286138 or LOC100272813 or LOC100286138 or LOC100283095 or LOC100286138 or LOC100280714 or LOC100286138 or LOC100193451 or LOC100286138 or LOC100283031 or LOC100286138 or LOC100191595 or LOC100286138 or LOC103633519 or LOC100286138 or LOC100281769 or LOC100286138 or LOC100286157 or LOC100286138 or LOC100284244 or LOC100286138 or LOC100281789 or LOC100383498 or LOC100285592 or LOC100383498 or AC233893.1_FGP003 or LOC100383498 or LOC103640425 or LOC100383498 or LOC100501899 or LOC100383498 or LOC100191621 or LOC100383498 or LOC100283134 or LOC100383498 or LOC100280304 or LOC100383498 or LOC100279917 or LOC100383498 or LOC100382314 or LOC100383498 or LOC100382638 or LOC100383498 or LOC103630762 or LOC100383498 or LOC100192519 or LOC100383498 or LOC100274137 or LOC100383498 or LOC100285225 or LOC100383498 or LOC100501504 or LOC100383498 or LOC100191738 or LOC100383498 or LOC100272813 or LOC100383498 or LOC100283095 or LOC100383498 or LOC100280714 or LOC100383498 or LOC100193451 or LOC100383498 or LOC100283031 or LOC100383498 or LOC100191595 or LOC100383498 or LOC103633519 or LOC100383498 or LOC100281769 or LOC100383498 or LOC100286157 or LOC100383498 or LOC100284244 or LOC100383498 or LOC100281789 or LOC100285592 or AC233893.1_FGP003 or LOC100285592 or LOC103640425 or LOC100285592 or LOC100501899 or LOC100285592 or LOC100191621 or LOC100285592 or LOC100283134 or LOC100285592 or LOC100280304 or LOC100285592 or LOC100279917 or LOC100285592 or LOC100382314 or LOC100285592 or LOC100382638 or LOC100285592 or LOC103630762 or LOC100285592 or LOC100192519 or LOC100285592 or LOC100274137 or LOC100285592 or LOC100285225 or LOC100285592 or LOC100501504 or LOC100285592 or LOC100191738 or LOC100285592 or LOC100272813 or LOC100285592 or LOC100283095 or LOC100285592 or LOC100280714 or LOC100285592 or LOC100193451 or LOC100285592 or LOC100283031 or LOC100285592 or LOC100191595 or LOC100285592 or LOC103633519 or LOC100285592 or LOC100281769 or LOC100285592 or LOC100286157 or LOC100285592 or LOC100284244 or LOC100285592 or LOC100281789 or AC233893.1_FGP003 or LOC103640425 or AC233893.1_FGP003 or LOC100501899 or AC233893.1_FGP003 or LOC100191621 or AC233893.1_FGP003 or LOC100283134 or AC233893.1_FGP003 or LOC100280304 or AC233893.1_FGP003 or LOC100279917 or AC233893.1_FGP003 or LOC100382314 or AC233893.1_FGP003 or LOC100382638 or AC233893.1_FGP003 or LOC103630762 or AC233893.1_FGP003 or LOC100192519 or AC233893.1_FGP003 or LOC100274137 or AC233893.1_FGP003 or LOC100285225 or AC233893.1_FGP003 or LOC100501504 or AC233893.1_FGP003 or LOC100191738 or AC233893.1_FGP003 or LOC100272813 or AC233893.1_FGP003 or LOC100283095 or AC233893.1_FGP003 or LOC100280714 or AC233893.1_FGP003 or LOC100193451 or AC233893.1_FGP003 or LOC100283031 or AC233893.1_FGP003 or LOC100191595 or AC233893.1_FGP003 or LOC103633519 or AC233893.1_FGP003 or LOC100281769 or AC233893.1_FGP003 or LOC100286157 or AC233893.1_FGP003 or LOC100284244 or AC233893.1_FGP003 or LOC100281789 or LOC103640425 or LOC100501899 or LOC103640425 or LOC100191621 or LOC103640425 or LOC100283134 or LOC103640425 or LOC100280304 or LOC103640425 or LOC100279917 or LOC103640425 or LOC100382314 or LOC103640425 or LOC100382638 or LOC103640425 or LOC103630762 or LOC103640425 or LOC100192519 or LOC103640425 or LOC100274137 or LOC103640425 or LOC100285225 or LOC103640425 or LOC100501504 or LOC103640425 or LOC100191738 or LOC103640425 or LOC100272813 or LOC103640425 or LOC100283095 or LOC103640425 or LOC100280714 or LOC103640425 or LOC100193451 or LOC103640425 or LOC100283031 or LOC103640425 or LOC100191595 or LOC103640425 or LOC103633519 or LOC103640425 or LOC100281769 or LOC103640425 or LOC100286157 or LOC103640425 or LOC100284244 or LOC103640425 or LOC100281789 or LOC100501899 or LOC100191621 or LOC100501899 or LOC100283134 or LOC100501899 or LOC100280304 or LOC100501899 or LOC100279917 or LOC100501899 or LOC100382314 or LOC100501899 or LOC100382638 or LOC100501899 or LOC103630762 or LOC100501899 or LOC100192519 or LOC100501899 or LOC100274137 or LOC100501899 or LOC100285225 or LOC100501899 or LOC100501504 or LOC100501899 or LOC100191738 or LOC100501899 or LOC100272813 or LOC100501899 or LOC100283095 or LOC100501899 or LOC100280714 or LOC100501899 or LOC100193451 or LOC100501899 or LOC100283031 or LOC100501899 or LOC100191595 or LOC100501899 or LOC103633519 or LOC100501899 or LOC100281769 or LOC100501899 or LOC100286157 or LOC100501899 or LOC100284244 or LOC100501899 or LOC100281789 or LOC100191621 or LOC100283134 or LOC100191621 or LOC100280304 or LOC100191621 or LOC100279917 or LOC100191621 or LOC100382314 or LOC100191621 or LOC100382638 or LOC100191621 or LOC103630762 or LOC100191621 or LOC100192519 or LOC100191621 or LOC100274137 or LOC100191621 or LOC100285225 or LOC100191621 or LOC100501504 or LOC100191621 or LOC100191738 or LOC100191621 or LOC100272813 or LOC100191621 or LOC100283095 or LOC100191621 or LOC100280714 or LOC100191621 or LOC100193451 or LOC100191621 or LOC100283031 or LOC100191621 or LOC100191595 or LOC100191621 or LOC103633519 or LOC100191621 or LOC100281769 or LOC100191621 or LOC100286157 or LOC100191621 or LOC100284244 or LOC100191621 or LOC100281789 or LOC100283134 or LOC100280304 or LOC100283134 or LOC100279917 or LOC100283134 or LOC100382314 or LOC100283134 or LOC100382638 or LOC100283134 or LOC103630762 or LOC100283134 or LOC100192519 or LOC100283134 or LOC100274137 or LOC100283134 or LOC100285225 or LOC100283134 or LOC100501504 or LOC100283134 or LOC100191738 or LOC100283134 or LOC100272813 or LOC100283134 or LOC100283095 or LOC100283134 or LOC100280714 or LOC100283134 or LOC100193451 or LOC100283134 or LOC100283031 or LOC100283134 or LOC100191595 or LOC100283134 or LOC103633519 or LOC100283134 or LOC100281769 or LOC100283134 or LOC100286157 or LOC100283134 or LOC100284244 or LOC100283134 or LOC100281789 or LOC100280304 or LOC100279917 or LOC100280304 or LOC100382314 or LOC100280304 or LOC100382638 or LOC100280304 or LOC103630762 or LOC100280304 or LOC100192519 or LOC100280304 or LOC100274137 or LOC100280304 or LOC100285225 or LOC100280304 or LOC100501504 or LOC100280304 or LOC100191738 or LOC100280304 or LOC100272813 or LOC100280304 or LOC100283095 or LOC100280304 or LOC100280714 or LOC100280304 or LOC100193451 or LOC100280304 or LOC100283031 or LOC100280304 or LOC100191595 or LOC100280304 or LOC103633519 or LOC100280304 or LOC100281769 or LOC100280304 or LOC100286157 or LOC100280304 or LOC100284244 or LOC100280304 or LOC100281789 or LOC100279917 or LOC100382314 or LOC100279917 or LOC100382638 or LOC100279917 or LOC103630762 or LOC100279917 or LOC100192519 or LOC100279917 or LOC100274137 or LOC100279917 or LOC100285225 or LOC100279917 or LOC100501504 or LOC100279917 or LOC100191738 or LOC100279917 or LOC100272813 or LOC100279917 or LOC100283095 or LOC100279917 or LOC100280714 or LOC100279917 or LOC100193451 or LOC100279917 or LOC100283031 or LOC100279917 or LOC100191595 or LOC100279917 or LOC103633519 or LOC100279917 or LOC100281769 or LOC100279917 or LOC100286157 or LOC100279917 or LOC100284244 or LOC100279917 or LOC100281789 or LOC100382314 or LOC100382638 or LOC100382314 or LOC103630762 or LOC100382314 or LOC100192519 or LOC100382314 or LOC100274137 or LOC100382314 or LOC100285225 or LOC100382314 or LOC100501504 or LOC100382314 or LOC100191738 or LOC100382314 or LOC100272813 or LOC100382314 or LOC100283095 or LOC100382314 or LOC100280714 or LOC100382314 or LOC100193451 or LOC100382314 or LOC100283031 or LOC100382314 or LOC100191595 or LOC100382314 or LOC103633519 or LOC100382314 or LOC100281769 or LOC100382314 or LOC100286157 or LOC100382314 or LOC100284244 or LOC100382314 or LOC100281789 or LOC100382638 or LOC103630762 or LOC100382638 or LOC100192519 or LOC100382638 or LOC100274137 or LOC100382638 or LOC100285225 or LOC100382638 or LOC100501504 or LOC100382638 or LOC100191738 or LOC100382638 or LOC100272813 or LOC100382638 or LOC100283095 or LOC100382638 or LOC100280714 or LOC100382638 or LOC100193451 or LOC100382638 or LOC100283031 or LOC100382638 or LOC100191595 or LOC100382638 or LOC103633519 or LOC100382638 or LOC100281769 or LOC100382638 or LOC100286157 or LOC100382638 or LOC100284244 or LOC100382638 or LOC100281789 or LOC103630762 or LOC100192519 or LOC103630762 or LOC100274137 or LOC103630762 or LOC100285225 or LOC103630762 or LOC100501504 or LOC103630762 or LOC100191738 or LOC103630762 or LOC100272813 or LOC103630762 or LOC100283095 or LOC103630762 or LOC100280714 or LOC103630762 or LOC100193451 or LOC103630762 or LOC100283031 or LOC103630762 or LOC100191595 or LOC103630762 or LOC103633519 or LOC103630762 or LOC100281769 or LOC103630762 or LOC100286157 or LOC103630762 or LOC100284244 or LOC103630762 or LOC100281789 or LOC100192519 or LOC100274137 or LOC100192519 or LOC100285225 or LOC100192519 or LOC100501504 or LOC100192519 or LOC100191738 or LOC100192519 or LOC100272813 or LOC100192519 or LOC100283095 or LOC100192519 or LOC100280714 or LOC100192519 or LOC100193451 or LOC100192519 or LOC100283031 or LOC100192519 or LOC100191595 or LOC100192519 or LOC103633519 or LOC100192519 or LOC100281769 or LOC100192519 or LOC100286157 or LOC100192519 or LOC100284244 or LOC100192519 or LOC100281789 or LOC100274137 or LOC100285225 or LOC100274137 or LOC100501504 or LOC100274137 or LOC100191738 or LOC100274137 or LOC100272813 or LOC100274137 or LOC100283095 or LOC100274137 or LOC100280714 or LOC100274137 or LOC100193451 or LOC100274137 or LOC100283031 or LOC100274137 or LOC100191595 or LOC100274137 or LOC103633519 or LOC100274137 or LOC100281769 or LOC100274137 or LOC100286157 or LOC100274137 or LOC100284244 or LOC100274137 or LOC100281789 or LOC100285225 or LOC100501504 or LOC100285225 or LOC100191738 or LOC100285225 or LOC100272813 or LOC100285225 or LOC100283095 or LOC100285225 or LOC100280714 or LOC100285225 or LOC100193451 or LOC100285225 or LOC100283031 or LOC100285225 or LOC100191595 or LOC100285225 or LOC103633519 or LOC100285225 or LOC100281769 or LOC100285225 or LOC100286157 or LOC100285225 or LOC100284244 or LOC100285225 or LOC100281789 or LOC100501504 or LOC100191738 or LOC100501504 or LOC100272813 or LOC100501504 or LOC100283095 or LOC100501504 or LOC100280714 or LOC100501504 or LOC100193451 or LOC100501504 or LOC100283031 or LOC100501504 or LOC100191595 or LOC100501504 or LOC103633519 or LOC100501504 or LOC100281769 or LOC100501504 or LOC100286157 or LOC100501504 or LOC100284244 or LOC100501504 or LOC100281789 or LOC100191738 or LOC100272813 or LOC100191738 or LOC100283095 or LOC100191738 or LOC100280714 or LOC100191738 or LOC100193451 or LOC100191738 or LOC100283031 or LOC100191738 or LOC100191595 or LOC100191738 or LOC103633519 or LOC100191738 or LOC100281769 or LOC100191738 or LOC100286157 or LOC100191738 or LOC100284244 or LOC100191738 or LOC100281789 or LOC100272813 or LOC100283095 or LOC100272813 or LOC100280714 or LOC100272813 or LOC100193451 or LOC100272813 or LOC100283031 or LOC100272813 or LOC100191595 or LOC100272813 or LOC103633519 or LOC100272813 or LOC100281769 or LOC100272813 or LOC100286157 or LOC100272813 or LOC100284244 or LOC100272813 or LOC100281789 or LOC100283095 or LOC100280714 or LOC100283095 or LOC100193451 or LOC100283095 or LOC100283031 or LOC100283095 or LOC100191595 or LOC100283095 or LOC103633519 or LOC100283095 or LOC100281769 or LOC100283095 or LOC100286157 or LOC100283095 or LOC100284244 or LOC100283095 or LOC100281789 or LOC100280714 or LOC100193451 or LOC100280714 or LOC100283031 or LOC100280714 or LOC100191595 or LOC100280714 or LOC103633519 or LOC100280714 or LOC100281769 or LOC100280714 or LOC100286157 or LOC100280714 or LOC100284244 or LOC100280714 or LOC100281789 or LOC100193451 or LOC100283031 or LOC100193451 or LOC100191595 or LOC100193451 or LOC103633519 or LOC100193451 or LOC100281769 or LOC100193451 or LOC100286157 or LOC100193451 or LOC100284244 or LOC100193451 or LOC100281789 or LOC100283031 or LOC100191595 or LOC100283031 or LOC103633519 or LOC100283031 or LOC100281769 or LOC100283031 or LOC100286157 or LOC100283031 or LOC100284244 or LOC100283031 or LOC100281789 or LOC100191595 or LOC103633519 or LOC100191595 or LOC100281769 or LOC100191595 or LOC100286157 or LOC100191595 or LOC100284244 or LOC100191595 or LOC100281789 or LOC103633519 or LOC100281769 or LOC103633519 or LOC100286157 or LOC103633519 or LOC100284244 or LOC103633519 or LOC100281789 or LOC100281769 or LOC100286157 or LOC100281769 or LOC100284244 or LOC100281769 or LOC100281789 or LOC100286157 or LOC100284244 or LOC100286157 or LOC100281789 or LOC100284244 or LOC100281789.
- NADPH + Cis-Delta21-3-Oxo-C40-Acps ⇌ NADP + Cis-Delta21-3-Hydroxyc40-Acps in the  Bundle sheath cytosol. MR00808[c], encoded by LOC100273168 or LOC100272980 or LOC100273168 or LOC100272980 or LOC100273168 or LOC100274506 or LOC100273168 or LOC103646607 or LOC100272980 or LOC100272980 or LOC100272980 or LOC100274506 or LOC100272980 or LOC103646607 or LOC100272980 or LOC100274506 or LOC100272980 or LOC103646607 or LOC100274506 or LOC103646607.